One subsystem of azospira_genomic (mishakula-group/community_sampling), a genome-scale metabolic model of an organism or community that the file does not name: 18 reactions and 11 genes.
The model file names no subsystems; reactions are grouped by the subsystem or pathway that their identifiers have in BiGG, VMH, KEGG or MetaCyc, so a group may be only a fragment of its pathway.

- Succinyl-CoA0 [oryzae_c] + L-Homoserine0 [oryzae_c] + 0.01 oryzae_HSST_oryzae_c upper bound [fraction_reaction] → CoA0 [oryzae_c] + O-Succinyl-L-homoserine0 [oryzae_c]. Succinyl-CoA:L-homoserine O-succinyltransferase (EC 2.3.1.46), encoded by oryzae_NC_016616_1_739862_738738.
- H+0 [oryzae_c] + Succinate0 [oryzae_c] + Cystathionine0 [oryzae_c] + 0.01 oryzae_rxn01816_oryzae_c0_oryzae_c upper bound [fraction_reaction] ⇌ L-Cysteine0 [oryzae_c] + O-Succinyl-L-homoserine0 [oryzae_c] + 0.01 oryzae_rxn01816_oryzae_c0_oryzae_c lower bound [fraction_reaction]. R02508 (EC 2.5.1.48), encoded by oryzae_NC_016616_1_2161945_2160770 or oryzae_NC_016616_1_3419913_3418765.
- H2O0 [oryzae_c] + L-Cysteine0 [oryzae_c] + 0.01 oryzae_CYSDS_oryzae_c upper bound [fraction_reaction] → H+0 [oryzae_c] + Pyruvate0 [oryzae_c] + NH30 [oryzae_c] + H2S0 [oryzae_c]. L-Cysteine hydrogen-sulfide-lyase (deaminating; pyruvate-forming) (EC 4.4.1.13, 4.4.1.6, 4.4.1.8), encoded by oryzae_NC_016616_1_2159403_2158144 or oryzae_NC_016616_1_2161936_2160773 or oryzae_NC_016616_1_2389795_2388530 or oryzae_NC_016616_1_3231349_3232611 or oryzae_NC_016616_1_3419943_3418756 or oryzae_NC_016616_1_435874_434825.
- H2S0 [oryzae_c] + O-Succinyl-L-homoserine0 [oryzae_c] + 0.01 oryzae_SHSL2_oryzae_c upper bound [fraction_reaction] ⇌ Succinate0 [oryzae_c] + Homocysteine0 [oryzae_c] + 0.01 oryzae_SHSL2_oryzae_c lower bound [fraction_reaction]. O4-succinyl-L-homoserine:hydrogen sulfide S-(3-amino-3-carboxypropyl)transferase (EC 2.5.1.48), encoded by oryzae_NC_016616_1_2161945_2160770 or oryzae_NC_016616_1_3419913_3418765.
- Homocysteine0 [oryzae_c] + 5-Methyltetrahydrofolate0 [oryzae_c] + 0.01 oryzae_METS_oryzae_c upper bound [fraction_reaction] → L-Methionine0 [oryzae_c] + Tetrahydrofolate0 [oryzae_c]. 5-Methyltetrahydrofolate:L-homocysteine S-methyltransferase (EC 2.1.1.13), encoded by oryzae_NC_016616_1_783475_787059.
- Homocysteine0 [oryzae_c] + 5-Methyltetrahydropteroyltri-L-glutamate0 [oryzae_c] + 0.01 oryzae_MHPGLUT_oryzae_c upper bound [fraction_reaction] → L-Methionine0 [oryzae_c] + Tetrahydropteroyltri-L-glutamate0 [oryzae_c]. 5-Methyltetrahydropteroyltri-L-glutamate:L-homocysteine S-methyltransferase (EC 2.1.1.14), no gene assigned.
- 5-Methyltetrahydropteroyltri-L-glutamate0 [oryzae_c] + Selenohomocysteine0 [oryzae_c] + 0.01 oryzae_rxn16206_oryzae_c0_oryzae_c upper bound [fraction_reaction] ⇌ Tetrahydropteroyltri-L-glutamate0 [oryzae_c] + Selenomethionine0 [oryzae_c] + 0.01 oryzae_rxn16206_oryzae_c0_oryzae_c lower bound [fraction_reaction]. 5-methyltetrahydropteroyltri-L-glutamate:L-selenohomocysteine Se-methyltransferase (EC 2.1.1.13), encoded by oryzae_NC_016616_1_783475_787059.
- Selenocysteine0 [oryzae_c] + O-Succinylhomoserine0 [oryzae_c] + 0.01 oryzae_rxn03383_oryzae_c0_oryzae_c upper bound [fraction_reaction] ⇌ H+0 [oryzae_c] + Succinate0 [oryzae_c] + Selenocystathionine0 [oryzae_c] + 0.01 oryzae_rxn03383_oryzae_c0_oryzae_c lower bound [fraction_reaction]. O4-succinyl-L-homoserine:L-selenocysteine Se-(3-amino-3-carboxypropyl)transferase (EC 2.5.1.48), encoded by oryzae_NC_016616_1_2161945_2160770 or oryzae_NC_016616_1_3419913_3418765.
- O-Acetyl-L-homoserine0 [oryzae_c] + L-Cysteine0 [oryzae_c] + 0.01 oryzae_rxn02302_oryzae_c0_oryzae_c upper bound [fraction_reaction] ⇌ H+0 [oryzae_c] + Acetate0 [oryzae_c] + Cystathionine0 [oryzae_c] + 0.01 oryzae_rxn02302_oryzae_c0_oryzae_c lower bound [fraction_reaction]. O-Acetyl-L-homoserine succinate-lyase (adding cysteine) (EC 2.5.1.48), encoded by oryzae_NC_016616_1_2161945_2160770 or oryzae_NC_016616_1_3419913_3418765.
- Selenocysteine0 [oryzae_c] + O-Acetylhomoserine0 [oryzae_c] + 0.01 oryzae_rxn03382_oryzae_c0_oryzae_c upper bound [fraction_reaction] ⇌ H+0 [oryzae_c] + Acetate0 [oryzae_c] + Selenocystathionine0 [oryzae_c] + 0.01 oryzae_rxn03382_oryzae_c0_oryzae_c lower bound [fraction_reaction]. O-Acetylhomoserine succinate-lyase (adding cysteine) (EC 2.5.1.48), encoded by oryzae_NC_016616_1_2161945_2160770 or oryzae_NC_016616_1_3419913_3418765.
- Selenocysteine0 [oryzae_c] + O-Phosphorylhomoserine0 [oryzae_c] + 0.01 oryzae_rxn06820_oryzae_c0_oryzae_c upper bound [fraction_reaction] ⇌ Phosphate0 [oryzae_c] + H+0 [oryzae_c] + Selenocystathionine0 [oryzae_c] + 0.01 oryzae_rxn06820_oryzae_c0_oryzae_c lower bound [fraction_reaction]. O-phosphorylhomoserine:selenocysteine Se-(3-amino-3-carboxypropyl)transferase (EC 2.5.1.48), encoded by oryzae_NC_016616_1_2161945_2160770 or oryzae_NC_016616_1_3419913_3418765.
- L-Cysteine0 [oryzae_c] + O-Succinyl-L-homoserine0 [oryzae_c] + 0.01 oryzae_rxn15395_oryzae_c0_oryzae_c upper bound [fraction_reaction] ⇌ H+0 [oryzae_c] + Succinate0 [oryzae_c] + L-Cystathionine0 [oryzae_c] + 0.01 oryzae_rxn15395_oryzae_c0_oryzae_c lower bound [fraction_reaction]. O-Succinyl-L-homoserine succinate-lyase (adding cysteine) (EC 2.5.1.48), encoded by oryzae_NC_016616_1_2161945_2160770 or oryzae_NC_016616_1_3419913_3418765.
- H2O0 [oryzae_c] + L-Cystathionine0 [oryzae_c] + 0.01 oryzae_rxn15166_oryzae_c0_oryzae_c upper bound [fraction_reaction] → Pyruvate0 [oryzae_c] + NH30 [oryzae_c] + Homocysteine0 [oryzae_c]. L-cystathionine L-homocysteine-lyase (deaminating; pyruvate-forming) (EC 4.4.1.13, 4.4.1.6, 4.4.1.8), encoded by oryzae_NC_016616_1_2159403_2158144 or oryzae_NC_016616_1_2161936_2160773 or oryzae_NC_016616_1_2389792_2388530 or oryzae_NC_016616_1_3231349_3232611 or oryzae_NC_016616_1_3419943_3418756 or oryzae_NC_016616_1_435874_434825.
- H2O0 [oryzae_c] + L-Cystine0 [oryzae_c] + 0.01 oryzae_CTINBL_oryzae_c upper bound [fraction_reaction] ⇌ Pyruvate0 [oryzae_c] + NH30 [oryzae_c] + Thiocysteine0 [oryzae_c] + 0.01 oryzae_CTINBL_oryzae_c lower bound [fraction_reaction]. L-Cystine L-Cysteine-lyase (deaminating) (EC 4.4.1.13, 4.4.1.6, 4.4.1.8), encoded by oryzae_NC_016616_1_2159403_2158144 or oryzae_NC_016616_1_2161936_2160773 or oryzae_NC_016616_1_2389795_2388530 or oryzae_NC_016616_1_3231349_3232611 or oryzae_NC_016616_1_3419943_3418756 or oryzae_NC_016616_1_435874_434825.
- H2O0 [oryzae_c] + Selenocystathionine0 [oryzae_c] + 0.01 oryzae_SELCYSTL_oryzae_c upper bound [fraction_reaction] → Pyruvate0 [oryzae_c] + NH30 [oryzae_c] + Selenohomocysteine0 [oryzae_c]. Selenocystathionine L-homocysteine-lyase (deaminating) (EC 4.4.1.13, 4.4.1.6, 4.4.1.8), encoded by oryzae_NC_016616_1_2159403_2158144 or oryzae_NC_016616_1_2161936_2160773 or oryzae_NC_016616_1_2389792_2388530 or oryzae_NC_016616_1_3231349_3232611 or oryzae_NC_016616_1_3419943_3418756 or oryzae_NC_016616_1_435874_434825.
- H2O0 [oryzae_c] + Cystathionine0 [oryzae_c] + 0.01 oryzae_rxn00950_oryzae_c0_oryzae_c upper bound [fraction_reaction] → Pyruvate0 [oryzae_c] + NH30 [oryzae_c] + Homocysteine0 [oryzae_c]. Cystathionine L-homocysteine-lyase (deaminating) (EC 4.4.1.13, 4.4.1.6, 4.4.1.8), encoded by oryzae_NC_016616_1_2159403_2158144 or oryzae_NC_016616_1_2161936_2160773 or oryzae_NC_016616_1_2389792_2388530 or oryzae_NC_016616_1_3231349_3232611 or oryzae_NC_016616_1_3419943_3418756 or oryzae_NC_016616_1_435874_434825.
- MTTL0 [oryzae_c] + O-Succinyl-L-homoserine0 [oryzae_c] + 0.01 oryzae_rxn09948_oryzae_c0_oryzae_c upper bound [fraction_reaction] → H+0 [oryzae_c] + L-Methionine0 [oryzae_c] + Succinate0 [oryzae_c]. O-succinylhomoserine lyase (methanethiol) (EC 2.5.1.48), encoded by oryzae_NC_016616_1_2161945_2160770 or oryzae_NC_016616_1_3419913_3418765.
- O-Phospho-L-homoserine0 [oryzae_c] + Selenocysteine0 [oryzae_c] + 0.01 oryzae_rxn15500_oryzae_c0_oryzae_c upper bound [fraction_reaction] → Phosphate0 [oryzae_c] + Selenocystathionine0 [oryzae_c]. O-phosphorylhomoserine:selenocysteine Se-(3-amino-3-carboxypropyl)transferase (EC 2.5.1.48), encoded by oryzae_NC_016616_1_2161945_2160770 or oryzae_NC_016616_1_3419913_3418765.

Subsystem: L-methionine biosynthesis I